Cholesterol metabolism in Salmonella enterica subsp enterica serovar Hadar str RI 05P066
Subsystem of AGORA2 Salmonella enterica subsp enterica serovar Hadar str RI 05P066, a genome-scale metabolic model of Salmonella enterica subsp enterica serovar Hadar str RI 05P066, version 2.01. It holds 5 reactions and 6 genes.

- Dimethylallyl diphosphate + Isopentenyl diphosphate → Geranyl diphosphate + Diphosphate in the cytosol. Dimethylallyltranstransferase (EC 2.5.1.1), encoded by unknown gene and (WP_000348074.1 or SEH_RS14195) and unknown gene and (SEH_RS20375 or WP_001047354.1). Rhea 22411; KEGG R01658; MetaNetX MNXR97512.
- Geranyl diphosphate + Isopentenyl diphosphate → Farnesyl diphosphate + Diphosphate in the cytosol. Geranyltranstransferase (EC 2.5.1.10), encoded by (unknown gene and (SEH_RS14195 or WP_000348074.1) and unknown gene and (WP_001047354.1 or SEH_RS20375)) or (SEH_RS14195 or WP_000348074.1). Rhea 19364; KEGG R02003; MetaNetX MNXR99634.
- Farnesyl diphosphate + Isopentenyl diphosphate → 2-trans,6-trans,10-trans-geranylgeranyl diphosphate(3-) + Diphosphate in the cytosol. Farnesyltranstransferase (EC 2.5.1.29), encoded by SEH_RS20375 or WP_001047354.1. MetaNetX MNXR55435.
- Farnesyl diphosphate + Isopentenyl diphosphate → Diphosphate + trans,trans,cis-Geranylgeranyl diphosphate in the cytosol. Farnesyltranstransferase (Trans, Trans, Cis-Geranylgeranyl Diphosphate-Generating) (EC 2.5.1.-), encoded by SEH_RS25345. MetaNetX MNXR99666.
- H+ + NADH + O2 + squalene → (S)-2,3-epoxysqualene + H2O + NAD+ in the cytosol. Squalene epoxidase (nad[c]), encoded by WP_000826818.1. MetaNetX MNXR4898.

Genes: WP_000348074.1, SEH_RS14195, SEH_RS20375, WP_001047354.1, SEH_RS25345, WP_000826818.1